Chlorocyclohexane and chlorobenzene degradation in an organism or community that the file does not name
Subsystem of Model Exported from COBRA Toolbox (ashi198/GSMM_internship), a genome-scale metabolic model of an organism or community that the file does not name. It holds 18 reactions and 11 genes.

1. 4-Carboxymethylenebut-2-en-4-olide lactonohydrolase
   H2O + cis-4-Carboxymethylenebut-2-en-4-olide <=> 2-Maleylacetate  (unknownCompartment1)
   Genes: WP_102295780.1
   Note: Included by getKEGGModelForOrganism (using HMMs)

2. rxn06904
   NADH + 2-Chloromaleylacetate <=> NAD+ + Cl- + 2-Maleylacetate  (unknownCompartment1)
   Genes: WP_009845589.1
   Note: Included by getKEGGModelForOrganism (using HMMs)

3. 4-carboxymethylenebut-2-en-4-olide lactonohydrolase
   H2O + trans-4-Carboxymethylenebut-2-en-4-olide <=> 2-Maleylacetate  (unknownCompartment1)
   Genes: WP_102295780.1
   Note: Included by getKEGGModelForOrganism (using HMMs)

4. 2,5-dichloro-2,5-cyclohexadiene-1,4-diol:NAD+ oxidoreductase
   NAD+ + 2,5-Dichloro-2,5-cyclohexadiene-1,4-diol <=> NADH + H+ + 2,5-Dichlorohydroquinone  (unknownCompartment1)
   Genes: WP_029223568.1 or WP_017109528.1 or WP_102294884.1
   Note: Included by getKEGGModelForOrganism (using HMMs)

5. Chloroacetic acid halidohydrolase
   H2O + Chloroacetic acid <=> Glycolate + Hydrochloric acid  (unknownCompartment1)
   Genes: WP_017098476.1
   Note: Included by getKEGGModelForOrganism (using HMMs)

6. rxn03691
   3-Chloro-cis,cis-muconate <=> CO2 + Hydrochloric acid + Protoanemonin  (unknownCompartment1)
   Genes: WP_102295533.1
   Note: Included by getKEGGModelForOrganism (using HMMs)

7. 3-oxoadipate:NAD(P)+ oxidoreductase
   2 NADH + 2 H+ + 2,5-Dichloro-4-oxohex-2-enedioate <=> 2 NAD+ + Hydrochloric acid + 2-Chloro-3-oxoadipate  (unknownCompartment1)
   Genes: WP_009845589.1
   Note: Included by getKEGGModelForOrganism (using HMMs)

8. 2,4-dichloro-3-oxoadipate:NAD+ oxidoreductase
   2 NADH + 2 H+ + 2,3,5-Trichloromaleylacetate <=> 2 NAD+ + Hydrochloric acid + 2,4-Dichloro-3-oxoadipate  (unknownCompartment1)
   Genes: WP_009845589.1
   Note: Included by getKEGGModelForOrganism (using HMMs)

9. 2,4-dichloro-3-oxoadipate:NADP+ oxidoreductase
   2 NADPH + 2 H+ + 2,3,5-Trichloromaleylacetate <=> 2 NADP+ + Hydrochloric acid + 2,4-Dichloro-3-oxoadipate  (unknownCompartment1)
   Genes: WP_009845589.1
   Note: Included by getKEGGModelForOrganism (using HMMs)

10. Protoanemonin lactonohydrolase
   H2O + Protoanemonin <=> cis-Acetylacrylate  (unknownCompartment1)
   Genes: WP_102295780.1
   Note: Included by getKEGGModelForOrganism (using HMMs)

11. rxn03719
   Oxygen + 2-Oxoglutarate + 2,4-Dichlorophenoxyacetate <=> CO2 + Succinate + Glyoxylate + 2,4-Dichlorophenol  (unknownCompartment1)
   Genes: WP_102300205.1
   Note: Included by getKEGGModelForOrganism (using HMMs)

12. rxn03786
   Oxygen + 2-Oxoglutarate + 4-Chlorophenoxyacetate <=> CO2 + Succinate + Glyoxylate + 4-Chlorophenol  (unknownCompartment1)
   Genes: WP_102300205.1
   Note: Included by getKEGGModelForOrganism (using HMMs)

13. rxn03801
   H2O + cis-2-Chloro-4-carboxymethylenebut-2-en-1,4-olide <=> 2-Chloromaleylacetate  (unknownCompartment1)
   Genes: WP_102295780.1
   Note: Included by getKEGGModelForOrganism (using HMMs)

14. 4-carboxymethylenebut-2-en-4-olide lactonohydrolase
   H2O + 2,5-Dichloro-carboxymethylenebut-2-en-4-olide <=> 2,5-Dichloro-4-oxohex-2-enedioate  (unknownCompartment1)
   Genes: WP_102295780.1
   Note: Included by getKEGGModelForOrganism (using HMMs)

15. 2,3,5-trichlorodienelactone lactonohydrolase
   H2O + 2,3,5-Trichlorodienelactone <=> 2,3,5-Trichloromaleylacetate  (unknownCompartment1)
   Genes: WP_102295780.1
   Note: Included by getKEGGModelForOrganism (using HMMs)

16. benzene,NADH:oxygen oxidoreductase
   NADH + Oxygen + H+ + Benzene <=> H2O + NAD+ + Phenol  (unknownCompartment1)
   Genes: WP_102296463.1 or WP_102295075.1 or WP_102300377.1
   Note: Included by getKEGGModelForOrganism (using HMMs)

17. phenol,NADH:oxygen oxidoreductase (2-hydroxylating)
   NADH + Oxygen + H+ + Phenol <=> H2O + NAD+ + Catechol  (unknownCompartment1)
   Genes: WP_102296463.1 or WP_102295075.1 or WP_102300377.1
   Note: Included by getKEGGModelForOrganism (using HMMs)

18. 2,3,5,6-tetrachlorohydroquinone:NAD+ oxidoreductase
   NAD+ + Tetrachlorohydroquinone <=> NADH + H+ + Chloranil  (unknownCompartment1)
   Genes: WP_102296463.1 or WP_102300377.1
   Note: Included by getKEGGModelForOrganism (using HMMs)